filtered-Reactions.tbl (DriesClose/Validation-PaRMMoSaHN): pyruvate fermentation to (R)-acetoin II
Organism: an organism or community that the file does not name
9 reactions and 8 genes.

1. pyruvate:pyruvate acetaldehydetransferase (decarboxylating), EC 2.2.1.6, 4.1.3.18
   H+ + 2 Pyruvate -> CO2 + ALCTT  (cytosol)
   Genes: (MAHDIM_06735 or MAHDIM_06895 or MAHDIM_11745) and MAHDIM_06900

2. 2-Acetolactate carboxy-lyase, EC 4.1.1.5
   H+ + ALCTT -> CO2 + ACTN  (cytosol)
   Genes: MAHDIM_06345 or MAHDIM_06915

3. 2-Acetolactate pyruvate-lyase (carboxylating), EC 2.2.1.6, 4.1.3.18
   ALCTT + TPP <-> Pyruvate + 2-Hydroxyethyl-ThPP  (cytosol)
   Genes: (MAHDIM_06735 or MAHDIM_06895 or MAHDIM_11745) and MAHDIM_06900

4. pyruvate:thiamin diphosphate acetaldehydetransferase (decarboxylating), EC 2.2.1.6, 4.1.3.18
   H+ + Pyruvate + TPP -> CO2 + 2-Hydroxyethyl-ThPP  (cytosol)
   Genes: MAHDIM_00660 and (MAHDIM_00665 or MAHDIM_06900) and (MAHDIM_06735 or MAHDIM_06895 or MAHDIM_11745)

5. (S)-2-Aceto-2-hydroxybutanoate pyruvate-lyase (carboxylating), EC 2.2.1.6, 4.1.3.18
   2-Hydroxyethyl-ThPP + 2-Oxobutyrate <-> TPP + 2-Aceto-2-hydroxybutanoate  (cytosol)
   Genes: (MAHDIM_06735 or MAHDIM_06895 or MAHDIM_11745) and MAHDIM_06900

6. (S)-2-Acetolactate pyruvate-lyase (carboxylating), EC 2.2.1.6, 4.1.3.18
   TPP + (2S)-2-hydroxy-2-methyl-3-oxobutanoate <-> Pyruvate + 2-Hydroxyethyl-ThPP  (cytosol)
   Genes: (MAHDIM_06735 or MAHDIM_06895 or MAHDIM_11745) and MAHDIM_06900

7. pyruvate:2-oxobutanoate acetaldehydetransferase (decarboxylating), EC 2.2.1.6, 4.1.3.18
   H+ + Pyruvate + 2-Oxobutyrate -> CO2 + 2-Aceto-2-hydroxybutanoate  (cytosol)
   Genes: (MAHDIM_06735 or MAHDIM_06895 or MAHDIM_11745) and MAHDIM_06900

8. pyruvate:pyruvate acetaldehydetransferase (decarboxylating), EC 2.2.1.6, 4.1.3.18
   H+ + 2 Pyruvate -> CO2 + (2S)-2-hydroxy-2-methyl-3-oxobutanoate  (cytosol)
   Genes: (MAHDIM_06735 or MAHDIM_06895 or MAHDIM_11745) and MAHDIM_06900

9. (S)-2-Hydroxy-2-methyl-3-oxobutanoate carboxy-lyase, EC 4.1.1.5
   H+ + (2S)-2-hydroxy-2-methyl-3-oxobutanoate -> CO2 + (-)-acetoin  (cytosol)
   Genes: MAHDIM_06345 or MAHDIM_06915